One subsystem of AGORA2 Christensenellaceae nov ERR1022455, a genome-scale metabolic model of Christensenellaceae nov ERR1022455, version 2.01: 8 reactions and 8 genes.

reaction | equation | compartment | EC | gene rule | PMID
1,4-beta-D-Glucan glucohydrolase | cellobiose + Water → 2 D-glucose | cytosol | 3.2.1.21 | ERR1022455.contigs.RAST.CDS.720 or ERR1022455.contigs.RAST.CDS.617 or ERR1022455.contigs.RAST.CDS.2140 | -
beta-glucosidase (methyl-alpha-D-glucoside) | Water + alpha-Methyl-D-glucoside ⇌ D-glucose + methanol | cytosol | 3.2.1.21 | ERR1022455.contigs.RAST.CDS.617 or ERR1022455.contigs.RAST.CDS.720 or ERR1022455.contigs.RAST.CDS.2140 | -
beta-glucosidase | Water + beta-Methylglucoside ⇌ D-glucose + methanol | cytosol | 3.2.1.21 | ERR1022455.contigs.RAST.CDS.720 or ERR1022455.contigs.RAST.CDS.617 or ERR1022455.contigs.RAST.CDS.2140 | -
beta-fructofuranosidase | Water + Sucrose 6-phosphate → D-Fructose + D-Glucose 6-phosphate | cytosol | 3.2.1.26 | ERR1022455.contigs.RAST.CDS.2449 | -
glycogen synthase (ADPGlc) | ADP alpha-D-glucoside(2-) → ADP + Glycogen + proton | cytosol | 2.4.1.21 | ERR1022455.contigs.RAST.CDS.2380 | -
glycogen phosphorylase | Glycogen + hydrogenphosphate → D-Glucose 1-phosphate | cytosol | - | ERR1022455.contigs.RAST.CDS.2381 | -
Glucose-1-phosphate cytidylyltransferase (EC 2.7.7.33) | CTP + D-Glucose 1-phosphate + proton ⇌ CDPglucose + Diphosphate | cytosol | 2.7.7.33 | ERR1022455.contigs.RAST.CDS.982 | -
maltose O-acetyltransferase | Acetyl-CoA + Maltose ⇌ Acetyl-maltose + Coenzyme A | cytosol | 2.3.1.79 | ERR1022455.contigs.RAST.CDS.1480 | -

Subsystem: Starch and sucrose metabolism